AGORA2 Salmonella enterica subsp enterica serovar Typhimurium str STm1: Exchange/demand reaction
Organism: Salmonella enterica subsp enterica serovar Typhimurium str STm1
229 reactions and 114 genes.

- ATP + H2O → ADP + H+ + phosphate in the cytosol. Demand for ATP, Cytosolic, no gene assigned. MetaNetX MNXR892.
- → DNA replication in the cytosol. DNA replication, encoded by (WP_000072047.1 or B571_RS31700) and B571_RS37285 and B571_RS28540 and B571_RS45335 and B571_RS31125 and B571_RS32800 and B571_RS37320 and (B571_RS31685 or WP_000059093.1) and unknown genes and B571_RS32465 and unknown genes and (B571_RS30345 or WP_001281271.1) and (B571_RS33960 or B571_RS27885 or B571_RS50645 or WP_071530564.1) and unknown gene and B571_RS35940 and B571_RS35145 and (B571_RS37140 or WP_000783717.1 or WP_000918865.1) and unknown gene and B571_RS31690 and unknown gene and B571_RS43490.
- → Protein biosynthesis in the cytosol. Protein biosynthesis, encoded by B571_RS42280 and B571_RS42305 and B571_RS38905 and B571_RS36780 and B571_RS37145 and B571_RS42325 and (B571_RS32795 or B571_RS36015) and B571_RS42315 and B571_RS42275 and B571_RS42300 and B571_RS35680 and B571_RS42330 and B571_RS38910 and unknown gene and (B571_RS0226860 or B571_RS36010) and B571_RS49085 and B571_RS48705 and B571_RS32040 and B571_RS42310 and B571_RS34105 and B571_RS42230 and B571_RS42235 and B571_RS44445 and B571_RS29470 and B571_RS0226290 and B571_RS42350 and B571_RS31830 and B571_RS42320 and B571_RS42290 and B571_RS42220 and B571_RS47365 and B571_RS34100 and B571_RS42255 and B571_RS40415 and B571_RS27490 and unknown gene and B571_RS34285 and B571_RS41320 and B571_RS42285 and B571_RS28195 and B571_RS29820 and B571_RS50010 and (WP_001285165.1 or B571_RS42190) and B571_RS34110 and B571_RS49095 and unknown gene and B571_RS49090 and B571_RS38920 and B571_RS0226810 and B571_RS31060 and (B571_RS28635 or B571_RS48545) and B571_RS42265 and B571_RS42295 and B571_RS29465 and unknown gene and B571_RS42250 and B571_RS43565 and B571_RS38900 and B571_RS42335 and B571_RS50025 and B571_RS31835 and B571_RS42260 and B571_RS34325 and B571_RS42345 and B571_RS43465 and B571_RS42240 and B571_RS37980 and B571_RS38370 and B571_RS42340 and B571_RS46745 and B571_RS38915 and B571_RS32035 and B571_RS27485 and B571_RS42270 and B571_RS29815 and B571_RS32415 and B571_RS35135.
- → RNA transcription in the cytosol. RNA transcription, encoded by B571_RS50015 and B571_RS34090 and unknown gene and B571_RS34095 and B571_RS37170 and unknown gene and B571_RS30870 and (B571_RS36760 or WP_001031038.1) and (B571_RS31680 or WP_000239725.1) and B571_RS42225 and (B571_RS37135 or WP_001120159.1) and unknown gene and B571_RS46460.
Boundary reactions, cytosol, leaves the system: 4-Hydroxy-benzyl alcohol; 5-deoxyribose; 5-Methylthio-D-ribose; S-Adenosyl-4-methylthio-2-oxobutanoate; Hydroquinone; Sodium; Biotin; 5-Deoxyadenosine; [ThiS protein].
Boundary reactions, cytosol, both ways: 4,5-dihydroxy-2,3-pentanedione; Produced biomass; Peptidoglycan polymer (n-1 subunits); 5,6-Dimethylbenzimidazole; Sulfur; Thiocarboxy-[ThiS protein].
Boundary reactions, extracellular space, both ways: (S)-propane-1,2-diol; 1,5-Diaminopentane; 2-Dehydro-3-deoxy-D-gluconate; 2-Demethylmenaquinone 8; (3,4-dihydroxyphenyl)acetate; L-dopa; 3-Hydroxyphenylacetate; 4-Aminobutanoate; (4-hydroxyphenyl)acetaldehyde; 5-Aminosalicylic Acid (Mesalamine); 5-Fluorouracil; 7-Aminoclonazepam; chenodeoxycholate; Acetate; N-Acetyl-5-Aminosalicylic Acid; Acetaldehyde; N-acetyl-D-glucosamine; N-Acetylisoniazid; N-acetylneuraminate; Adenine; Adenosine; Adenosylcobalamin; 2-Oxoglutarate; D-alanine; L-alanine; L-alanyl-L-aspartate; L-alanyl-L-glutamine; L-alanyl-L-glutamate; L-alanylglycine; L-alanyl-L-histidine; L-alanyl-L-leucine; L-alanyl-L-threonine; Allantoin; 7-Amino Nitrozepam; L-arabinose; Arabinotriose; Arbutin; L-arginine; L-aspartate; (R)-3-hydroxybutyrate; benzoate; Benzamide; calcium(2+); Cob(I)alamin; Cob(II)alamin; Cadmium; L-cysteinylglycine; Chloramphenicol; Cholate; Citrate; Chloride; Carbon dioxide; Co2+; L-Carnitine; cytosine; crotonobetaine; Cu2+; L-cysteine; Cytidine; Clonazepam; 2-deoxyadenosine; deoxycholic acid; Deoxycytidine; Gemcitabine; 2,2-Difluorodeoxyuridine; glycochenodeoxycholate; Deoxyguanosine; Deoxyinosine; Dimethyl sulfide; Dimethyl sulfoxide; Dopamine; 2-deoxy-D-ribose; Deoxyuridine; Ethanolamine; Ethanol; 5-Fluorocytosine; Fe2+; Fe3+; Ferrichrome; Formate; D-Fructose; L-Fucose 1-phosphate; L-fucose; Fumarate; D-Glucose 6-phosphate; D-Galactose; D-Galactarate; D-Galactonate; galactitol; D-Galacturonate; D-Glucosamine; gamma-butyrobetaine; glycolaldehyde; glycocholate; D-glucose; D-gluconate; D-glucarate(2-); D-glucuronate; L-glutamine; L-glutamate; Glycine; Glycyl-L-asparagine; Glycyl-L-aspartate; glycine betaine; Glycerol; Glycerol 3-phosphate; Gly-Cys; Glycyl-L-glutamine; Glycyl-L-glutamate; Glycylleucine; Glycyl-L-methionine; Glycylphenylalanine; Glycylproline; Glycyl-L-tyrosine; Guanosine; proton; Water; Hydrogen sulfide; Hexadecanoate (n-C16:0); Hg2+; L-histidine; Hypoxanthine; L-Idonate; L-isoleucine; myo-inositol; Inosine; Isoniazid; potassium; D-lactate; L-lactate; L-leucine; L-lysine; L-malate; Maltose; Maltohexaose; maltotriose; D-Mannose; D-Mannose 6-phosphate; mannotriose (beta-1,4); Melibiose; methanol; D-Methionine; L-methionine; L-methionyl-L-alanine; L-methionine-R-sulfoxide; L-Methionine Sulfoxide; magnesium; Mn2+; D-Mannitol; Menaquinone 8.
Boundary reactions, extracellular space, both ways: Sodium; Nitrosochloramphenicol; Ammonium; nickel; NMN; Nitrite; Nitrate; Nitrazepam, Benzalin, Neozepam; O2; Oxaloacetate; octadecanoate (n-C18:0); Ornithine; oxalate(2-); Lead; p-Cresol; L-phenylalanine; Protoheme; hydrogenphosphate; Pimelate; (R)-Pantothenate; Propionate; Diphosphate; Phenylpropanoate; L-proline; Putrescine; Pyruvate; D-ribose; L-Rhamnose; Salicin; D-glucitol; selenate; selenite; D-serine; L-serine; Siroheme; sulfate; Spermidine; Succinate; Sucrose; Taurine; taurocholate; taurochenodeoxycholate; Taurodeoxycholic acid; Thiamin; L-threonine; Thymidine; trimethylamine; Trimethylamine N-oxide; Trehalose; L-tryptophan; thiosulfate(2-); tetradecanoate (n-C14:0); L-tyrosine; uracil; Uridine; L-valine; Xanthine; xanthosine; aldehydo-D-xylose; Zinc.